Fructose and mannose metabolism in an organism or community that the file does not name
Subsystem of ModelinRefCondition_2mecdp (SystemsBioinformatics/cbmpy), a genome-scale metabolic model of an organism or community that the file does not name. It holds 3 reactions.
The model file names no subsystems; reactions are grouped by the subsystem or pathway that their identifiers have in BiGG, VMH, KEGG or MetaCyc, so a group may be only a fragment of its pathway.

- H+ + NADPH + GDP-4-dehydro-6-deoxy-D-mannose → NADP+ + GDP-L-fucose in the cytosol. GDP-L-fucose synthase (EC 1.1.1.271), no gene assigned.
- D-Fructose 1-phosphate ⇌ D-Glyceraldehyde + Dihydroxyacetone phosphate in the cytosol. D-Fructose 1-phosphate D-glyceraldehyde-3-phosphate-lyase (EC 4.1.2.13), no gene assigned.
- H+ + GTP + D-Mannose 1-phosphate → Diphosphate + GDP-D-mannose in the cytosol. mannose-1-phosphate guanylyltransferase (EC 2.7.7.13), no gene assigned.